Pathway: Biosynthesis of cofactors - Serratia sp. AS13 (part 1 of 2)
KEGG pathway sra01240
Organism: Serratia sp. AS13 (Prokaryotes > Bacteria > Enterobacteria > Serratia)
Projected from a reference pathway through KEGG orthologs, so not all of it need apply to this organism.
Class: Pathway map

Heme biosynthesis, plants and bacteria, glutamate => heme (module M00121, complete in this genome)
(1) L-Glutamate => L-Glutamyl-tRNA(Glu). tRNA(Glu) + L-Glutamate + ATP <=> L-Glutamyl-tRNA(Glu) + Diphosphate + AMP (R05578, EC 6.1.1.17). Catalysed by glutamyl-tRNA synthetase: SerAS13_3612.
(2) L-Glutamyl-tRNA(Glu) => (S)-4-Amino-5-oxopentanoate. L-Glutamyl-tRNA(Glu) + NADPH + H+ <=> (S)-4-Amino-5-oxopentanoate + tRNA(Glu) + NADP+ (R04109, EC 1.2.1.70). Catalysed by glutamyl-tRNA reductase: SerAS13_1942.
(3) (S)-4-Amino-5-oxopentanoate => 5-Aminolevulinate. 5-Aminolevulinate <=> (S)-4-Amino-5-oxopentanoate (R02272, EC 5.4.3.8). Catalysed by glutamate-1-semialdehyde 2,1-aminomutase: SerAS13_0716.
(4) 5-Aminolevulinate => Porphobilinogen. 2 5-Aminolevulinate <=> Porphobilinogen + 2 H2O (R00036, EC 4.2.1.24). Catalysed by porphobilinogen synthase: SerAS13_0210.
(5) Porphobilinogen => Hydroxymethylbilane. 4 Porphobilinogen + H2O <=> Hydroxymethylbilane + 4 Ammonia (R00084, EC 2.5.1.61). Catalysed by hydroxymethylbilane synthase: SerAS13_0138.
(6) Hydroxymethylbilane => Uroporphyrinogen III. Hydroxymethylbilane <=> Uroporphyrinogen III + H2O (R03165, EC 4.2.1.75). Catalysed by uroporphyrinogen-III synthase: SerAS13_0137.
(7) Uroporphyrinogen III => Coproporphyrinogen III. Uroporphyrinogen III <=> Coproporphyrinogen III + 4 CO2 (R03197, EC 4.1.1.37). Catalysed by uroporphyrinogen decarboxylase: SerAS13_0248.
(8) Coproporphyrinogen III => Protoporphyrinogen IX. Coproporphyrinogen III + Oxygen <=> Protoporphyrinogen IX + 2 CO2 + 2 H2O (R03220, EC 1.3.3.3). Catalysed by coproporphyrinogen III oxidase: SerAS13_3660. Alternatively: Coproporphyrinogen III + 2 S-Adenosyl-L-methionine <=> Protoporphyrinogen IX + 2 CO2 + 2 L-Methionine + 2 5'-Deoxyadenosine (R06895, EC 1.3.98.3). Catalysed by oxygen-independent coproporphyrinogen III oxidase: SerAS13_4971.
(9) Protoporphyrinogen IX => Protoporphyrin. Protoporphyrinogen IX + 3 Quinone <=> Protoporphyrin + 3 Hydroquinone (R09489, EC 1.3.5.3). Catalysed by menaquinone-dependent protoporphyrinogen oxidase: SerAS13_0221.
(10) Protoporphyrin => Heme. Protoporphyrin + Fe2+ <=> Heme + 2 H+ (R00310, EC 4.98.1.1). Catalysed by protoporphyrin/coproporphyrin ferrochelatase: SerAS13_1071.

Riboflavin biosynthesis, plants and bacteria, GTP => riboflavin/FMN/FAD (module M00125, complete in this genome)
(1) GTP => 2,5-Diamino-6-(5-phospho-D-ribosylamino)pyrimidin-4(3H)-one. GTP + 4 H2O <=> Formate + 2,5-Diamino-6-(5-phospho-D-ribosylamino)pyrimidin-4(3H)-one + 2 Orthophosphate (R00425, EC 3.5.4.25). Catalysed by GTP cyclohydrolase II: SerAS13_2650.
(2) 2,5-Diamino-6-(5-phospho-D-ribosylamino)pyrimidin-4(3H)-one => 5-Amino-6-(5'-phosphoribosylamino)uracil. 2,5-Diamino-6-(5-phospho-D-ribosylamino)pyrimidin-4(3H)-one + H2O <=> 5-Amino-6-(5'-phosphoribosylamino)uracil + Ammonia (R03459, EC 3.5.4.26). Catalysed by diaminohydroxyphosphoribosylaminopyrimidine deaminase / 5-amino-6-(5-phosphoribosylamino)uracil reductase: SerAS13_0985.
(3) 5-Amino-6-(5'-phosphoribosylamino)uracil => 5-Amino-6-(5'-phospho-D-ribitylamino)uracil. 5-Amino-6-(5'-phospho-D-ribitylamino)uracil + NADP+ <=> 5-Amino-6-(5'-phosphoribosylamino)uracil + NADPH + H+ (R03458, EC 1.1.1.193). Catalysed by diaminohydroxyphosphoribosylaminopyrimidine deaminase / 5-amino-6-(5-phosphoribosylamino)uracil reductase: SerAS13_0985.
(4) 5-Amino-6-(5'-phospho-D-ribitylamino)uracil => 5-Amino-6-(1-D-ribitylamino)uracil. 5-Amino-6-(5'-phospho-D-ribitylamino)uracil + H2O <=> 5-Amino-6-(1-D-ribitylamino)uracil + Orthophosphate (R07280, EC 3.1.3.104). Catalysed by FMN hydrolase / 5-amino-6-(5-phospho-D-ribitylamino)uracil phosphatase: SerAS13_0145.
(5) New starting compound: D-Ribulose 5-phosphate => L-3,4-Dihydroxybutan-2-one 4-phosphate. D-Ribulose 5-phosphate <=> L-3,4-Dihydroxybutan-2-one 4-phosphate + Formate (R07281, EC 4.1.99.12). Catalysed by 3,4-dihydroxy 2-butanone 4-phosphate synthase: SerAS13_4395.
(6) 5-Amino-6-(1-D-ribitylamino)uracil + L-3,4-Dihydroxybutan-2-one 4-phosphate => 6,7-Dimethyl-8-(D-ribityl)lumazine. 5-Amino-6-(1-D-ribitylamino)uracil + L-3,4-Dihydroxybutan-2-one 4-phosphate <=> 6,7-Dimethyl-8-(D-ribityl)lumazine + 2 H2O + Orthophosphate (R04457, EC 2.5.1.78). Catalysed by 6,7-dimethyl-8-ribityllumazine synthase: SerAS13_0986.
(7) 6,7-Dimethyl-8-(D-ribityl)lumazine => Riboflavin. 2 6,7-Dimethyl-8-(D-ribityl)lumazine <=> Riboflavin + 5-Amino-6-(1-D-ribitylamino)uracil (R00066, EC 2.5.1.9). Catalysed by riboflavin synthase: SerAS13_2133.
(8) Riboflavin => FMN. ATP + Riboflavin <=> ADP + FMN (R00549, EC 2.7.1.26). Catalysed by riboflavin kinase / FMN adenylyltransferase: SerAS13_0637.
(9) FMN => FAD. ATP + FMN <=> Diphosphate + FAD (R00161, EC 2.7.7.2). Catalysed by riboflavin kinase / FMN adenylyltransferase: SerAS13_0637.

Menaquinone biosynthesis, chorismate (+ polyprenyl-PP) => menaquinol (module M00116, complete in this genome)
(1) Chorismate <=> Isochorismate (R01717, EC 5.4.4.2). Catalysed by menaquinone-specific isochorismate synthase: SerAS13_3482.
(2) Isochorismate => 2-Succinyl-5-enolpyruvyl-6-hydroxy-3-cyclohexene-1-carboxylate. Isochorismate + 2-Oxoglutarate <=> 2-Succinyl-5-enolpyruvyl-6-hydroxy-3-cyclohexene-1-carboxylate + CO2 (R08165, EC 2.2.1.9). Catalysed by 2-succinyl-5-enolpyruvyl-6-hydroxy-3-cyclohexene-1-carboxylate synthase: SerAS13_3481.
(3) 2-Succinyl-5-enolpyruvyl-6-hydroxy-3-cyclohexene-1-carboxylate => (1R,6R)-6-Hydroxy-2-succinylcyclohexa-2,4-diene-1-carboxylate. 2-Succinyl-5-enolpyruvyl-6-hydroxy-3-cyclohexene-1-carboxylate <=> (1R,6R)-6-Hydroxy-2-succinylcyclohexa-2,4-diene-1-carboxylate + Pyruvate (R08166, EC 4.2.99.20). Catalysed by 2-succinyl-6-hydroxy-2,4-cyclohexadiene-1-carboxylate synthase: SerAS13_3480.
(4) (1R,6R)-6-Hydroxy-2-succinylcyclohexa-2,4-diene-1-carboxylate => 2-Succinylbenzoate. 2-Succinylbenzoate + H2O <=> (1R,6R)-6-Hydroxy-2-succinylcyclohexa-2,4-diene-1-carboxylate (R04031, EC 4.2.1.113). Catalysed by o-succinylbenzoate synthase: SerAS13_3478.
(5) 2-Succinylbenzoate => 2-Succinylbenzoyl-CoA. ATP + 2-Succinylbenzoate + CoA <=> AMP + Diphosphate + 2-Succinylbenzoyl-CoA (R04030, EC 6.2.1.26). Catalysed by o-succinylbenzoate---CoA ligase: SerAS13_3477.
(6) 2-Succinylbenzoyl-CoA => 1,4-Dihydroxy-2-naphthoyl-CoA. 2-Succinylbenzoyl-CoA <=> 1,4-Dihydroxy-2-naphthoyl-CoA + H2O (R07263, EC 4.1.3.36). Catalysed by naphthoate synthase: SerAS13_3479.
(7) 1,4-Dihydroxy-2-naphthoyl-CoA => 1,4-Dihydroxy-2-naphthoate. 1,4-Dihydroxy-2-naphthoyl-CoA + H2O <=> 1,4-Dihydroxy-2-naphthoate + CoA (R07262, EC 3.1.2.28). Catalysed by 1,4-dihydroxy-2-naphthoyl-CoA hydrolase: SerAS13_2120.
(8) 1,4-Dihydroxy-2-naphthoate + all-trans-Polyprenyl diphosphate => Demethylmenaquinol. all-trans-Polyprenyl diphosphate + 1,4-Dihydroxy-2-naphthoate <=> Demethylmenaquinol + Diphosphate + CO2 (R10757, EC 2.5.1.74). Catalysed by 1,4-dihydroxy-2-naphthoate polyprenyltransferase: SerAS13_4891.
(9) Demethylmenaquinol => Menaquinol. Demethylmenaquinol + S-Adenosyl-L-methionine <=> Menaquinol + S-Adenosyl-L-homocysteine (R09736, EC 2.1.1.163). Catalysed by demethylmenaquinone methyltransferase / 2-methoxy-6-polyprenyl-1,4-benzoquinol methylase: SerAS13_0203.

Ubiquinone biosynthesis, prokaryotes, chorismate (+ polyprenyl-PP) => ubiquinol (module M00117, complete in this genome)
(1) Chorismate <=> 4-Hydroxybenzoate. 4-Hydroxybenzoate + Pyruvate <=> Chorismate (R01302, EC 4.1.3.40). Catalysed by chorismate lyase: SerAS13_4569.
(2) 4-Hydroxybenzoate + all-trans-Polyprenyl diphosphate => 4-Hydroxy-3-polyprenylbenzoate. all-trans-Polyprenyl diphosphate + 4-Hydroxybenzoate <=> 4-Hydroxy-3-polyprenylbenzoate + Diphosphate (R05000, EC 2.5.1.39). Catalysed by 4-hydroxybenzoate polyprenyltransferase: SerAS13_4568.
(3) 4-Hydroxy-3-polyprenylbenzoate => 2-Polyprenylphenol. 2-Polyprenylphenol + CO2 <=> 4-Hydroxy-3-polyprenylbenzoate (R04985, EC 4.1.1.98). Catalysed by 4-hydroxy-3-polyprenylbenzoate decarboxylase: SerAS13_0213; flavin prenyltransferase: SerAS13_3527.
(4) 2-Polyprenylphenol => 2-Polyprenyl-6-hydroxyphenol. 2-Polyprenylphenol + NADPH + H+ + Oxygen <=> 2-Polyprenyl-6-hydroxyphenol + NADP+ + H2O (R08768, EC 1.14.13.240). Catalysed by 2-polyprenylphenol 6-hydroxylase: SerAS13_4125.
(5) 2-Polyprenyl-6-hydroxyphenol => 2-Polyprenyl-6-methoxyphenol. 2-Polyprenyl-6-hydroxyphenol + S-Adenosyl-L-methionine <=> 2-Polyprenyl-6-methoxyphenol + S-Adenosyl-L-homocysteine (R08769, EC 2.1.1.222). Catalysed by 2-polyprenyl-6-hydroxyphenyl methylase / 3-demethylubiquinone-9 3-methyltransferase: SerAS13_3468.
(6) 2-Polyprenyl-6-methoxyphenol => 2-Methoxy-6-all-trans-polyprenyl-1,4-benzoquinol. 2-Polyprenyl-6-methoxyphenol + Oxygen <=> 2-Methoxy-6-all-trans-polyprenyl-1,4-benzoquinol + H2O (R12658, EC 1.14.13.-). Catalysed by 2-octaprenyl-6-methoxyphenol hydroxylase: SerAS13_4126.
(7) 2-Methoxy-6-all-trans-polyprenyl-1,4-benzoquinol => 5-Methoxy-2-methyl-3-(all-trans-polyprenyl)benzene-1,4-diol. S-Adenosyl-L-methionine + 2-Methoxy-6-all-trans-polyprenyl-1,4-benzoquinol <=> S-Adenosyl-L-homocysteine + 5-Methoxy-2-methyl-3-(all-trans-polyprenyl)benzene-1,4-diol (R09737, EC 2.1.1.201). Catalysed by demethylmenaquinone methyltransferase / 2-methoxy-6-polyprenyl-1,4-benzoquinol methylase: SerAS13_0203.
(8) 5-Methoxy-2-methyl-3-(all-trans-polyprenyl)benzene-1,4-diol => 3-Demethylubiquinol. 5-Methoxy-2-methyl-3-(all-trans-polyprenyl)benzene-1,4-diol + Reduced acceptor + Oxygen <=> 3-Demethylubiquinol + Acceptor + H2O (R12067, EC 1.14.99.60). Catalysed by 3-demethoxyubiquinol 3-hydroxylase: SerAS13_1193.
(9) 3-Demethylubiquinol => Ubiquinol. S-Adenosyl-L-methionine + 3-Demethylubiquinol <=> S-Adenosyl-L-homocysteine + Ubiquinol (R12657, EC 2.1.1.64). Catalysed by 2-polyprenyl-6-hydroxyphenyl methylase / 3-demethylubiquinone-9 3-methyltransferase: SerAS13_3468.

Tetrahydrofolate biosynthesis, GTP => THF (module M00126, complete in this genome)
(1) GTP => Formamidopyrimidine nucleoside triphosphate. GTP + H2O <=> Formamidopyrimidine nucleoside triphosphate (R00428, EC 3.5.4.16). Catalysed by GTP cyclohydrolase IA: SerAS13_1530; GTP cyclohydrolase IB: SerAS13_2626.
(2) Formamidopyrimidine nucleoside triphosphate => 2,5-Diaminopyrimidine nucleoside triphosphate. Formamidopyrimidine nucleoside triphosphate + H2O <=> 2,5-Diaminopyrimidine nucleoside triphosphate + Formate (R05046, EC 3.5.4.16). Catalysed by GTP cyclohydrolase IA: SerAS13_1530; GTP cyclohydrolase IB: SerAS13_2626.
(3) 2,5-Diaminopyrimidine nucleoside triphosphate <=> 2,5-Diamino-6-(5'-triphosphoryl-3',4'-trihydroxy-2'-oxopentyl)-amino-4-oxopyrimidine (R05048, EC 3.5.4.16). Catalysed by GTP cyclohydrolase IA: SerAS13_1530; GTP cyclohydrolase IB: SerAS13_2626.
(4) 2,5-Diamino-6-(5'-triphosphoryl-3',4'-trihydroxy-2'-oxopentyl)-amino-4-oxopyrimidine => 7,8-Dihydroneopterin 3'-triphosphate. 7,8-Dihydroneopterin 3'-triphosphate + H2O <=> 2,5-Diamino-6-(5'-triphosphoryl-3',4'-trihydroxy-2'-oxopentyl)-amino-4-oxopyrimidine (R04639, EC 3.5.4.16). Catalysed by GTP cyclohydrolase IA: SerAS13_1530; GTP cyclohydrolase IB: SerAS13_2626.
(5) 7,8-Dihydroneopterin 3'-triphosphate => Dihydroneopterin phosphate. 7,8-Dihydroneopterin 3'-triphosphate + H2O <=> Dihydroneopterin phosphate + Diphosphate (R04638, EC 3.6.1.67). Catalysed by dihydroneopterin triphosphate diphosphatase: SerAS13_2875.
(6) Dihydroneopterin phosphate => 7,8-Dihydroneopterin. Reaction R04621. No gene is listed for this step.
  Alternative to steps 5-6: 7,8-Dihydroneopterin 3'-triphosphate => 7,8-Dihydroneopterin. 7,8-Dihydroneopterin 3'-triphosphate + 3 H2O <=> 7,8-Dihydroneopterin + 3 Orthophosphate (R04620, EC 3.1.3.1). Catalysed by alkaline phosphatase: SerAS13_1500, SerAS13_4394.
(7) 7,8-Dihydroneopterin => 6-(Hydroxymethyl)-7,8-dihydropterin. 7,8-Dihydroneopterin <=> Glycolaldehyde + 6-(Hydroxymethyl)-7,8-dihydropterin (R03504, EC 4.1.2.25). Catalysed by 7,8-dihydroneopterin aldolase/epimerase/oxygenase: SerAS13_4404.
(8) 6-(Hydroxymethyl)-7,8-dihydropterin => 6-Hydroxymethyl-7,8-dihydropterin diphosphate. ATP + 6-(Hydroxymethyl)-7,8-dihydropterin <=> AMP + 6-Hydroxymethyl-7,8-dihydropterin diphosphate (R03503, EC 2.7.6.3). Catalysed by 2-amino-4-hydroxy-6-hydroxymethyldihydropteridine diphosphokinase: SerAS13_4196.
(9) From the product of step 7: 6-(Hydroxymethyl)-7,8-dihydropterin => Dihydropteroate. 6-(Hydroxymethyl)-7,8-dihydropterin + 4-Aminobenzoate <=> Dihydropteroate + H2O (R03066, EC 2.5.1.15). Catalysed by dihydropteroate synthase: SerAS13_0424.
(10) From the product of step 8: 6-Hydroxymethyl-7,8-dihydropterin diphosphate => Dihydropteroate. 6-Hydroxymethyl-7,8-dihydropterin diphosphate + 4-Aminobenzoate <=> Diphosphate + Dihydropteroate (R03067, EC 2.5.1.15). Catalysed by dihydropteroate synthase: SerAS13_0424.
(11) Dihydropteroate => Dihydrofolate. ATP + Dihydropteroate + L-Glutamate <=> ADP + Orthophosphate + Dihydrofolate (R02237, EC 6.3.2.12, 6.3.2.17). Catalysed by dihydrofolate synthase / folylpolyglutamate synthase: SerAS13_3531.
(12) Dihydrofolate <=> Tetrahydrofolate. Tetrahydrofolate + NAD+ <=> Dihydrofolate + NADH + H+ (R00936, EC 1.5.1.3). Catalysed by dihydrofolate reductase: SerAS13_0654. Alternatively: Tetrahydrofolate + NADP+ <=> Dihydrofolate + NADPH + H+ (R00939, EC 1.5.1.3). Catalysed by dihydrofolate reductase: SerAS13_0654.

Thiamine biosynthesis, prokaryotes, AIR (+ DXP/tyrosine) => TMP/TPP (module M00127, complete in this genome)
(1) Sulfur-carrier protein => Adenylyl-[sulfur-carrier protein]. Sulfur-carrier protein + ATP <=> Adenylyl-[sulfur-carrier protein] + Diphosphate (R07459, EC 2.7.7.73). Catalysed by sulfur carrier protein ThiS adenylyltransferase: SerAS13_0243.
(2) Adenylyl-[sulfur-carrier protein] => Thiocarboxy-[sulfur-carrier protein]. [Enzyme]-S-sulfanylcysteine + Adenylyl-[sulfur-carrier protein] + Reduced acceptor <=> AMP + Thiocarboxy-[sulfur-carrier protein] + [Enzyme]-cysteine + Acceptor (R07461, EC 2.8.1.4). Catalysed by tRNA uracil 4-sulfurtransferase: SerAS13_0994.
(3) New starting compound: L-Tyrosine => Iminoglycine. L-Tyrosine + S-Adenosyl-L-methionine + Reduced acceptor <=> Iminoglycine + 4-Cresol + 5'-Deoxyadenosine + L-Methionine + Acceptor (R10246, EC 4.1.99.19). Catalysed by 2-iminoacetate synthase: SerAS13_0240.
(4) 1-Deoxy-D-xylulose 5-phosphate + Iminoglycine + Thiocarboxy-[sulfur-carrier protein] => 2-[(2R,5Z)-2-Carboxy-4-methylthiazol-5(2H)-ylidene]ethyl phosphate. 1-Deoxy-D-xylulose 5-phosphate + Iminoglycine + Thiocarboxy-[sulfur-carrier protein] <=> 2-[(2R,5Z)-2-Carboxy-4-methylthiazol-5(2H)-ylidene]ethyl phosphate + Sulfur-carrier protein + 2 H2O (R10247, EC 2.8.1.10). Catalysed by thiazole synthase: SerAS13_0241.
(5) 2-[(2R,5Z)-2-Carboxy-4-methylthiazol-5(2H)-ylidene]ethyl phosphate => 2-(2-Carboxy-4-methylthiazol-5-yl)ethyl phosphate. Reaction R09977. No gene is listed for this step.
(6) New starting compound: Aminoimidazole ribotide => 4-Amino-2-methyl-5-(phosphooxymethyl)pyrimidine. Aminoimidazole ribotide + S-Adenosyl-L-methionine <=> 4-Amino-2-methyl-5-(phosphooxymethyl)pyrimidine + 5'-Deoxyadenosine + L-Methionine + Formate + CO (R03472, EC 4.1.99.17). Catalysed by phosphomethylpyrimidine synthase: SerAS13_0245.
(7) 4-Amino-2-methyl-5-(phosphooxymethyl)pyrimidine => 4-Amino-5-hydroxymethyl-2-methylpyrimidine diphosphate. ATP + 4-Amino-2-methyl-5-(phosphooxymethyl)pyrimidine <=> ADP + 4-Amino-5-hydroxymethyl-2-methylpyrimidine diphosphate (R04509, EC 2.7.4.7). Catalysed by hydroxymethylpyrimidine/phosphomethylpyrimidine kinase: SerAS13_3778.
(8) 4-Amino-5-hydroxymethyl-2-methylpyrimidine diphosphate + 2-(2-Carboxy-4-methylthiazol-5-yl)ethyl phosphate => Thiamin monophosphate. 4-Amino-5-hydroxymethyl-2-methylpyrimidine diphosphate + 2-(2-Carboxy-4-methylthiazol-5-yl)ethyl phosphate <=> Thiamin monophosphate + Diphosphate + CO2 (R10712, EC 2.5.1.3). Catalysed by thiamine-phosphate pyrophosphorylase: SerAS13_0244.
(9) Thiamin monophosphate => Thiamin diphosphate. ATP + Thiamin monophosphate <=> ADP + Thiamin diphosphate (R00617, EC 2.7.4.16). Catalysed by thiamine-monophosphate kinase: SerAS13_0988.

Siroheme biosynthesis, glutamyl-tRNA => siroheme (module M00846, complete in this genome)
(1) L-Glutamyl-tRNA(Glu) => (S)-4-Amino-5-oxopentanoate. Reaction R04109 (SerAS13_1942), as in step 2 of module M00121.
(2) (S)-4-Amino-5-oxopentanoate => 5-Aminolevulinate. Reaction R02272 (SerAS13_0716), as in step 3 of module M00121.
(3) 5-Aminolevulinate => Porphobilinogen. Reaction R00036 (SerAS13_0210), as in step 4 of module M00121.
(4) Porphobilinogen => Hydroxymethylbilane. Reaction R00084 (SerAS13_0138), as in step 5 of module M00121.
(5) Hydroxymethylbilane => Uroporphyrinogen III. Reaction R03165 (SerAS13_0137), as in step 6 of module M00121.
(6) Uroporphyrinogen III => Precorrin 2. 2 S-Adenosyl-L-methionine + Uroporphyrinogen III <=> 2 S-Adenosyl-L-homocysteine + Precorrin 2 (R03194, EC 2.1.1.107). Catalysed by uroporphyrin-III C-methyltransferase / precorrin-2 dehydrogenase / sirohydrochlorin ferrochelatase: SerAS13_0744, SerAS13_4691; uroporphyrin-III C-methyltransferase: SerAS13_2989; uroporphyrin-III C-methyltransferase: SerAS13_0136.
(7) Precorrin 2 => Sirohydrochlorin. Precorrin 2 + NAD+ <=> Sirohydrochlorin + NADH + H+ (R03947, EC 1.3.1.76). Catalysed by uroporphyrin-III C-methyltransferase / precorrin-2 dehydrogenase / sirohydrochlorin ferrochelatase: SerAS13_0744, SerAS13_4691.
(8) Sirohydrochlorin => Siroheme. Siroheme + 2 H+ <=> Fe2+ + Sirohydrochlorin (R02864, EC 4.99.1.4). Catalysed by uroporphyrin-III C-methyltransferase / precorrin-2 dehydrogenase / sirohydrochlorin ferrochelatase: SerAS13_0744, SerAS13_4691.

Ubiquinone biosynthesis, O2-independent, prokaryotes, chorismate (+ polyprenyl-PP) => ubiquinol (module M00989, complete in this genome)
(1) Chorismate <=> 4-Hydroxybenzoate. Reaction R01302 (SerAS13_4569), as in step 1 of module M00117.
(2) 4-Hydroxybenzoate + all-trans-Polyprenyl diphosphate => 4-Hydroxy-3-polyprenylbenzoate. Reaction R05000 (SerAS13_4568), as in step 2 of module M00117.
(3) 4-Hydroxy-3-polyprenylbenzoate => 2-Polyprenylphenol. Reaction R04985 (SerAS13_0213, SerAS13_3527), as in step 3 of module M00117.
(4) 2-Polyprenylphenol => 2-Polyprenyl-6-hydroxyphenol. 2-Polyprenylphenol + Prephenate + Acceptor <=> 2-Polyprenyl-6-hydroxyphenol + Phenylpyruvate + CO2 + Reduced acceptor (R13439, EC 1.97.1.15). Catalysed by 2-(all-trans-polyprenyl)phenol 6-hydroxylase (prephenate) UbiU: SerAS13_0448; 2-(all-trans-polyprenyl)phenol 6-hydroxylase (prephenate) UbiV: SerAS13_0447.
(5) 2-Polyprenyl-6-hydroxyphenol => 2-Polyprenyl-6-methoxyphenol. Reaction R08769 (SerAS13_3468), as in step 5 of module M00117.
(6) 2-Polyprenyl-6-methoxyphenol => 2-Methoxy-6-all-trans-polyprenyl-1,4-benzoquinol. 2-Polyprenyl-6-methoxyphenol + Prephenate + Acceptor <=> 2-Methoxy-6-all-trans-polyprenyl-1,4-benzoquinol + Phenylpyruvate + CO2 + Reduced acceptor (R13440, EC 1.97.1.15). Catalysed by 2-(all-trans-polyprenyl)phenol 6-hydroxylase (prephenate) UbiU: SerAS13_0448; 2-(all-trans-polyprenyl)phenol 6-hydroxylase (prephenate) UbiV: SerAS13_0447.
(7) 2-Methoxy-6-all-trans-polyprenyl-1,4-benzoquinol => 5-Methoxy-2-methyl-3-(all-trans-polyprenyl)benzene-1,4-diol. Reaction R09737 (SerAS13_0203), as in step 7 of module M00117.
(8) 5-Methoxy-2-methyl-3-(all-trans-polyprenyl)benzene-1,4-diol => 3-Demethylubiquinol. 5-Methoxy-2-methyl-3-(all-trans-polyprenyl)benzene-1,4-diol + Prephenate + Acceptor <=> 3-Demethylubiquinol + Phenylpyruvate + CO2 + Reduced acceptor (R13441, EC 1.97.1.15). Catalysed by 2-(all-trans-polyprenyl)phenol 6-hydroxylase (prephenate) UbiU: SerAS13_0448; 2-(all-trans-polyprenyl)phenol 6-hydroxylase (prephenate) UbiV: SerAS13_0447.
(9) 3-Demethylubiquinol => Ubiquinol. Reaction R12657 (SerAS13_3468), as in step 9 of module M00117.

NAD biosynthesis, aspartate => quinolinate => NAD (module M00115, complete in this genome)
(1) L-Aspartate => Iminoaspartate. L-Aspartate + Oxygen <=> Iminoaspartate + Hydrogen peroxide (R00481, EC 1.4.3.16). Catalysed by L-aspartate oxidase: SerAS13_3869. Alternatively: L-Aspartate + NAD+ <=> Iminoaspartate + NADH + H+ (R07410, EC 1.4.1.21). Catalysed by aspartate dehydrogenase: SerAS13_4165. Alternatively: L-Aspartate + NADP+ <=> Iminoaspartate + NADPH + H+ (R07407, EC 1.4.1.21). Catalysed by aspartate dehydrogenase: SerAS13_4165.
(2) Iminoaspartate => Quinolinate. Quinolinate + 2 H2O + Orthophosphate <=> Iminoaspartate + Glycerone phosphate (R04292, EC 2.5.1.72). Catalysed by quinolinate synthase: SerAS13_1255.
(3) Quinolinate => Nicotinate D-ribonucleotide. Nicotinate D-ribonucleotide + Diphosphate + CO2 <=> Quinolinate + 5-Phospho-alpha-D-ribose 1-diphosphate (R03348, EC 2.4.2.19). Catalysed by nicotinate-nucleotide pyrophosphorylase (carboxylating): SerAS13_0713.
(4) Nicotinate D-ribonucleotide => Deamino-NAD+. ATP + Nicotinate D-ribonucleotide <=> Diphosphate + Deamino-NAD+ (R03005, EC 2.7.7.18). Catalysed by nicotinate-nucleotide adenylyltransferase: SerAS13_1176.
(5) Deamino-NAD+ => NAD+. ATP + Deamino-NAD+ + L-Glutamine + H2O <=> AMP + Diphosphate + NAD+ + L-Glutamate (R00257, EC 6.3.5.1). Catalysed by NAD+ synthase (glutamine-hydrolysing): SerAS13_3843.

Pyridoxal phosphate biosynthesis, erythrose-4P => pyridoxal-P (module M00124, complete in this genome)
(1) D-Erythrose 4-phosphate <=> 4-Phospho-D-erythronate. D-Erythrose 4-phosphate + NAD+ + H2O <=> 4-Phospho-D-erythronate + NADH + H+ (R01825, EC 1.2.1.72). Catalysed by D-erythrose 4-phosphate dehydrogenase: SerAS13_4154.
(2) 4-Phospho-D-erythronate <=> 2-Oxo-3-hydroxy-4-phosphobutanoate. 4-Phospho-D-erythronate + NAD+ <=> 2-Oxo-3-hydroxy-4-phosphobutanoate + NADH + H+ (R04210, EC 1.1.1.290). Catalysed by erythronate-4-phosphate dehydrogenase: SerAS13_3536.
(3) 2-Oxo-3-hydroxy-4-phosphobutanoate <=> O-Phospho-4-hydroxy-L-threonine. O-Phospho-4-hydroxy-L-threonine + 2-Oxoglutarate <=> 2-Oxo-3-hydroxy-4-phosphobutanoate + L-Glutamate (R05085, EC 2.6.1.52). Catalysed by phosphoserine aminotransferase: SerAS13_1678.
(4) O-Phospho-4-hydroxy-L-threonine => 2-Amino-3-oxo-4-phosphonooxybutyrate. O-Phospho-4-hydroxy-L-threonine + NAD+ <=> 2-Amino-3-oxo-4-phosphonooxybutyrate + NADH + H+ (R05681, EC 1.1.1.262). Catalysed by 4-hydroxythreonine-4-phosphate dehydrogenase: SerAS13_0659.
(5) 2-Amino-3-oxo-4-phosphonooxybutyrate => 3-Amino-2-oxopropyl phosphate. 2-Amino-3-oxo-4-phosphonooxybutyrate <=> 3-Amino-2-oxopropyl phosphate + CO2 (R07406, EC 1.1.1.262). Catalysed by 4-hydroxythreonine-4-phosphate dehydrogenase: SerAS13_0659.
(6) 3-Amino-2-oxopropyl phosphate => Pyridoxine phosphate. 3-Amino-2-oxopropyl phosphate + 1-Deoxy-D-xylulose 5-phosphate <=> Pyridoxine phosphate + Orthophosphate + 2 H2O (R05838, EC 2.6.99.2). Catalysed by pyridoxine 5-phosphate synthase: SerAS13_3858.
(7) Pyridoxine phosphate => Pyridoxal phosphate. Pyridoxine phosphate + Oxygen <=> Hydrogen peroxide + Pyridoxal phosphate (R00278, EC 1.4.3.5). Catalysed by pyridoxamine 5'-phosphate oxidase: SerAS13_2160.

De novo pyrimidine biosynthesis, glutamine (+ PRPP) => UMP (module M00051, complete in this genome)
(1) L-Glutamine => Carbamoyl phosphate. 2 ATP + L-Glutamine + HCO3- + H2O <=> 2 ADP + Orthophosphate + L-Glutamate + Carbamoyl phosphate (R00575, EC 6.3.5.5). Catalysed by carbamoyl-phosphate synthase large subunit: SerAS13_0648; carbamoyl-phosphate synthase small subunit: SerAS13_0647.
(2) Carbamoyl phosphate => N-Carbamoyl-L-aspartate. Carbamoyl phosphate + L-Aspartate <=> Orthophosphate + N-Carbamoyl-L-aspartate (R01397, EC 2.1.3.2). Catalysed by aspartate carbamoyltransferase catalytic subunit: SerAS13_0486; aspartate carbamoyltransferase regulatory subunit: SerAS13_0485.
(3) N-Carbamoyl-L-aspartate => (S)-Dihydroorotate. (S)-Dihydroorotate + H2O <=> N-Carbamoyl-L-aspartate (R01993, EC 3.5.2.3). Catalysed by dihydroorotase: SerAS13_1842, SerAS13_4482.
